A KEGG organism pathway
Organism: Escherichia coli B C3029 (Prokaryotes > Bacteria > Enterobacteria > Escherichia)
The steps and any description are KEGG's general ones. This genome's genes are matched to them by orthology.

Reaction sequence 1
1. L-Glutamate => 4-Aminobutanoate. L-Glutamate <=> 4-Aminobutanoate + CO2 (R00261, EC 4.1.1.15). Catalysed by glutamate decarboxylase: C3029_11840, C3029_21630.
2. 4-Aminobutanoate <=> Succinate semialdehyde. 4-Aminobutanoate + 2-Oxoglutarate <=> Succinate semialdehyde + L-Glutamate (R01648, EC 2.6.1.19). Catalysed by 4-aminobutyrate aminotransferase: C3029_10960; 4-aminobutyrate aminotransferase / (S)-3-amino-2-methylpropionate transaminase / 5-aminovalerate transaminase: C3029_17270.
3. Succinate semialdehyde => Succinate. Succinate semialdehyde + NAD+ + H2O <=> Succinate + NADH + H+ (R00713, EC 1.2.1.16, 1.2.1.24). Catalysed by succinate-semialdehyde dehydrogenase / glutarate-semialdehyde dehydrogenase: gabD (C3029_17265); succinate-semialdehyde dehydrogenase: C3029_11995. Alternatively: Succinate semialdehyde + NADP+ + H2O <=> Succinate + NADPH + H+ (R00714, EC 1.2.1.16, 1.2.1.79). Catalysed by succinate-semialdehyde dehydrogenase / glutarate-semialdehyde dehydrogenase: gabD; succinate-semialdehyde dehydrogenase: C3029_11995.

Further reactions
  Acetyl-CoA <=> Acetoacetyl-CoA. 2 Acetyl-CoA <=> CoA + Acetoacetyl-CoA (R00238, EC 2.3.1.9). Catalysed by acetyl-CoA C-acetyltransferase: C3029_15305, C3029_18215.
  Acetoacetyl-CoA <=> Acetoacetate. Acetoacetyl-CoA + Acetate <=> Acetoacetate + Acetyl-CoA (R01359, EC 2.8.3.8). Catalysed by acetate CoA/acetoacetate CoA-transferase alpha subunit: C3029_15290; acetate CoA/acetoacetate CoA-transferase beta subunit: C3029_15295; acetate CoA-transferase: C3029_12840.
  Succinate <=> Fumarate. Quinone + Succinate <=> Hydroquinone + Fumarate (R02164, EC 1.3.5.1). Catalysed by succinate dehydrogenase flavoprotein subunit: sdhA (C3029_07255); succinate dehydrogenase iron-sulfur subunit: sdhB (C3029_07260); succinate dehydrogenase cytochrome b subunit: sdhC (C3029_07245); succinate dehydrogenase membrane anchor subunit: sdhD (C3029_07250); succinate dehydrogenase flavoprotein subunit: C3029_02470; succinate dehydrogenase iron-sulfur subunit: C3029_02465; succinate dehydrogenase subunit C: C3029_02460; succinate dehydrogenase subunit D: C3029_02455.
  (R)-Malate <=> Pyruvate. (R)-Malate + NAD+ <=> Pyruvate + CO2 + NADH + H+ (R00215, EC 1.1.1.83). Catalysed by tartrate dehydrogenase/decarboxylase / D-malate dehydrogenase: C3029_13420.
  Pyruvate => Acetyl-CoA. Acetyl-CoA + Formate <=> CoA + Pyruvate (R00212, EC 2.3.1.54). Catalysed by formate C-acetyltransferase: C3029_08925, C3029_19570.
  Pyruvate => (S)-2-Acetolactate. (S)-2-Acetolactate + CO2 <=> 2 Pyruvate (R00226, EC 2.2.1.6). Catalysed by acetolactate synthase I/II/III large subunit: C3029_00340, C3029_04135, C3029_22595; acetolactate synthase I/III small subunit: ilvH (C3029_04140), C3029_22590; acetolactate synthase II small subunit: ilvM (C3029_00345).
  Pyruvate => Acetyl-CoA. 2 Reduced ferredoxin + Acetyl-CoA + CO2 + 2 H+ <=> 2 Oxidized ferredoxin + Pyruvate + CoA (R01196, EC 1.2.7.1). Catalysed by pyruvate-ferredoxin/flavodoxin oxidoreductase: C3029_11325.
  Butanal => Butanoyl-CoA. Butanal + CoA + NAD+ <=> Butanoyl-CoA + NADH + H+ (R01172, EC 1.2.1.10). Catalysed by acetaldehyde dehydrogenase / alcohol dehydrogenase: C3029_10605; acetaldehyde dehydrogenase: C3029_05360.
  Butanoyl-CoA <=> Butanoic acid. Butanoyl-CoA + Acetate <=> Butanoic acid + Acetyl-CoA (R01179, EC 2.8.3.8). Catalysed by acetate CoA/acetoacetate CoA-transferase alpha subunit: C3029_15290; acetate CoA/acetoacetate CoA-transferase beta subunit: C3029_15295; acetate CoA-transferase: C3029_12840.
  Crotonoyl-CoA <=> (S)-3-Hydroxybutanoyl-CoA. (S)-3-Hydroxybutanoyl-CoA <=> Crotonoyl-CoA + H2O (R03026, EC 4.2.1.150, 4.2.1.17). Catalysed by short-chain-enoyl-CoA hydratase: C3029_02730; 3-hydroxyacyl-CoA dehydrogenase / enoyl-CoA hydratase / 3-hydroxybutyryl-CoA epimerase: fadJ (C3029_15885); 3-hydroxyacyl-CoA dehydrogenase / enoyl-CoA hydratase / 3-hydroxybutyryl-CoA epimerase / enoyl-CoA isomerase: fadB (C3029_00820).
  (S)-3-Hydroxybutanoyl-CoA <=> Acetoacetyl-CoA. (S)-3-Hydroxybutanoyl-CoA + NAD+ <=> Acetoacetyl-CoA + NADH + H+ (R01975, EC 1.1.1.35). Catalysed by 3-hydroxyacyl-CoA dehydrogenase / enoyl-CoA hydratase / 3-hydroxybutyryl-CoA epimerase: fadJ; 3-hydroxyacyl-CoA dehydrogenase / enoyl-CoA hydratase / 3-hydroxybutyryl-CoA epimerase / enoyl-CoA isomerase: fadB.
  (S)-3-Hydroxybutanoyl-CoA <=> (R)-3-Hydroxybutanoyl-CoA (R03276, EC 5.1.2.3). Catalysed by 3-hydroxyacyl-CoA dehydrogenase / enoyl-CoA hydratase / 3-hydroxybutyryl-CoA epimerase: fadJ; 3-hydroxyacyl-CoA dehydrogenase / enoyl-CoA hydratase / 3-hydroxybutyryl-CoA epimerase / enoyl-CoA isomerase: fadB.
  4-Hydroxybutanoic acid <=> Succinate semialdehyde. 4-Hydroxybutanoic acid + NAD+ <=> Succinate semialdehyde + NADH + H+ (R01644, EC 1.1.1.61). Catalysed by 4-hydroxybutyrate dehydrogenase / sulfolactaldehyde 3-reductase: C3029_01010.

Compounds on the reference map, across all species
Pyruvate; Acetyl-CoA; L-Glutamate; 2-Oxoglutarate; Succinate; Succinyl-CoA; Fumarate; Methanol; Butanoyl-CoA; Acetoacetate; Acetone; Succinate semialdehyde; Butanoic acid; Acetoacetyl-CoA; 4-Aminobutanoate; (S)-3-Hydroxy-3-methylglutaryl-CoA; (R)-Malate; Diacetyl; (R)-Acetoin; Crotonoyl-CoA; 4-Hydroxybutanoic acid; (R)-3-Hydroxybutanoate; (S)-3-Hydroxybutanoyl-CoA; Maleic acid; Butanal; (S)-Acetoin; Propan-2-ol; Vinylacetyl-CoA; Glutaconyl-1-CoA; Butanoylphosphate; 2-Hydroxyglutarate; (R,R)-Butane-2,3-diol; (S,S)-Butane-2,3-diol; 2-Hydroxyglutaryl-CoA; (R)-3-Hydroxybutanoyl-CoA; (R)-3-((R)-3-Hydroxybutanoyloxy)butanoate; (S)-2-Acetolactate; 1-Butanol; Poly-beta-hydroxybutyrate; 3-Butynoate; 3-Butyn-1-al; 3-Butyn-1-ol; 4-Hydroxybutyryl-CoA; Methyl acetate; meso-2,3-Butanediol; Propane; Butane

Name of this pathway: Butanoate metabolism - Escherichia coli B C3029
KEGG pathway ecob00650
Class: Metabolism > Carbohydrate metabolism

Modules complete in this genome
  GABA (gamma-Aminobutyrate) shunt (M00027)

Related pathways
  Glycolysis / Gluconeogenesis; Citrate cycle (TCA cycle); Alanine, aspartate and glutamate metabolism; Arginine and proline metabolism; Pyruvate metabolism; Vitamin B6 metabolism
